119856.8 (emmamglass/PATHGENN): genome-scale metabolic model of Francisella tularensis subsp. tularensis
File 119856.8.sbml in the GitHub repository emmamglass/PATHGENN.

The model has 1030 reactions, 1139 metabolites and 655 genes. Metabolites by compartment: cytosol 1095, extracellular 44.
The model file names no subsystems; reactions are grouped by the subsystem or pathway that their identifiers have in BiGG, VMH, KEGG or MetaCyc, so a group may be only a fragment of its pathway.

Subsystems (reactions, genes):
- Reactions with no subsystem: 94, 81
- Purine metabolism: 68, 55
- Pyrimidine metabolism: 57, 40
- Exchange and demand reactions: 45, 0
- Fatty acid biosynthesis: 42, 22
- Transport: 39, 0
- Glycolysis / Gluconeogenesis: 25, 32
- Metabolism of xenobiotics by cytochrome P450: 24, 6
- Porphyrin and chlorophyll metabolism: 23, 23
- Ubiquinone and other terpenoid-quinone biosynthesis: 23, 24
- Glycine, serine and threonine metabolism: 22, 27
- Arginine and proline metabolism: 21, 24
- Alanine, aspartate and glutamate metabolism: 20, 28
- Phenylalanine, tyrosine and tryptophan biosynthesis: 19, 24
- Fatty acid elongation: 19, 3
- Valine, leucine and isoleucine biosynthesis: 17, 9
- Nicotinate and nicotinamide metabolism: 17, 17
- Cysteine and methionine metabolism: 16, 14
- Amino sugar and nucleotide sugar metabolism: 14, 15
- Glycerophospholipid metabolism: 14, 16
- Pentose phosphate pathway: 14, 14
- Lipopolysaccharide biosynthesis: 14, 17
- Valine, leucine and isoleucine degradation: 13, 7
- Pantothenate and CoA biosynthesis: 12, 12
- Citrate cycle (TCA cycle): 12, 14
- Folate biosynthesis: 12, 9
- Drug metabolism - other enzymes: 12, 10
- One carbon pool by folate: 12, 12
- Glutathione metabolism: 11, 13
- Pyruvate metabolism: 10, 14
- Fructose and mannose metabolism: 10, 12
- Riboflavin metabolism: 10, 10
- Terpenoid backbone biosynthesis: 10, 9
- Phenylalanine metabolism: 9, 16
- Fatty Acid Degradation: 9, 6
- Chlorocyclohexane and chlorobenzene degradation: 9, 3
- Vitamin B6 metabolism: 8, 6
- Lysine biosynthesis: 8, 15
- Chloroalkane and chloroalkene degradation: 8, 6
- Methane metabolism: 8, 9
- Tryptophan metabolism: 7, 7
- Glucosinolate biosynthesis: 7, 2
- Biotin metabolism: 7, 9
- Glycerolipid metabolism: 6, 7
- Peptidoglycan biosynthesis: 6, 9
- Starch and sucrose metabolism: 6, 8
- Galactose metabolism: 6, 8
- Thiamine metabolism: 5, 5
- Propanoate metabolism: 5, 6
- Glyoxylate and dicarboxylate metabolism: 5, 15
- Benzoate degradation: 5, 5
- Aminobenzoate degradation: 5, 5
- Primary bile acid biosynthesis: 4, 3
- Tyrosine metabolism: 4, 5
- Streptomycin biosynthesis: 4, 9
- Sphingolipid metabolism: 4, 3
- D-Glutamine and D-glutamate metabolism: 4, 5
- Drug metabolism - cytochrome P450: 4, 5
- Histidine metabolism: 4, 3
- Steroid biosynthesis: 4, 1
- beta-Alanine metabolism: 4, 5
- Selenocompound metabolism: 4, 14
- Lysine degradation: 4, 3
- Taurine and hypotaurine metabolism: 4, 5
- Nitrogen metabolism: 3, 6
- Ether lipid metabolism: 3, 4
- Lipoic acid metabolism: 3, 2
- fatty acid beta-oxidation II (peroxisome): 3, 1
- Inositol phosphate metabolism: 3, 2
- Pentose and glucuronate interconversions: 3, 3
- Ascorbate and aldarate metabolism: 3, 3
- Nitrotoluene degradation: 3, 1
- alpha-Linolenic acid metabolism: 3, 1
- molybdenum cofactor biosynthesis: 2, 4
- Caprolactam degradation: 2, 3
- Limonene and pinene degradation: 2, 2
- Synthesis and degradation of ketone bodies: 2, 3
- D-Alanine metabolism: 2, 4
- Carbon fixation in photosynthetic organisms: 2, 2
- Fluorobenzoate degradation: 2, 2
- Toluene degradation: 2, 2
- Aminoacyl-tRNA biosynthesis: 2, 3
- Naphthalene degradation: 2, 2
- Retinol metabolism: 2, 3
- Arachidonic acid metabolism: 2, 2
- dTDP-3-acetamido-alpha-D-fucose biosynthesis: 2, 2
- Penicillin and cephalosporin biosynthesis: 2, 2
- Geraniol degradation: 2, 1
- C5-Branched dibasic acid metabolism: 1, 2
- beta-alanine biosynthesis II: 1, 2
- cyanate degradation: 1, 3
- pyruvate fermentation to acetate and lactate I: 1, 4
- Styrene degradation: 1, 2
- Biosynthesis of unsaturated fatty acids: 1, 9
- superpathway of (Kdo)2-lipid A biosynthesis: 1, 1
- superpathway of cytosolic glycolysis (plants), pyruvate dehydrogenase and TCA cycle: 1, 4
- Biosynthesis of ansamycins: 1, 1
- Glycosphingolipid biosynthesis - ganglio series: 1, 1
- Steroid hormone biosynthesis: 1, 1
- Butirosin and neomycin biosynthesis: 1, 1
- Phenylpropanoid biosynthesis: 1, 3
- Cyanoamino acid metabolism: 1, 2
- Sulfur metabolism: 1, 1
- Kdo transfer to lipid IVA III (Chlamydia): 1, 1
- sulfide oxidation III (persulfide dioxygenase): 1, 1
- Ethylbenzene degradation: 1, 1
- unsaturated, even numbered fatty acid beta-oxidation: 1, 1
- iron reduction and absorption: 1, 0
- L-lysine degradation VI: 1, 0
- L-valine degradation I: 1, 0
- nitrite-dependent anaerobic methane oxidation: 1, 0
- nitrogen fixation I (ferredoxin): 1, 0
- nitrogen fixation II (flavodoxin): 1, 0

Biomass reaction Biomass Reaction: 0.4 Protein biosynthesis + 0.15 RNA transcription + 0.05 DNA replication + 0.05 Lipid + 0.2 Cofactor Pool + 20 H2O + 20 ATP => Biomass + 20 ADP + 20 Phosphate